A KEGG organism pathway
Organism: Salmonella enterica subsp. enterica serovar Cubana (Prokaryotes > Bacteria > Enterobacteria > Salmonella)
Genes are placed on KEGG's reference pathway by orthology. The organism may not use every step.

Reactions
L-Glutamate => L-Glutamyl 5-phosphate. ATP + L-Glutamate <=> ADP + L-Glutamyl 5-phosphate (R00239, EC 2.7.2.11). Catalysed by glutamate 5-kinase: CFSAN002050_08205.
L-Glutamyl 5-phosphate => L-Glutamate 5-semialdehyde. L-Glutamate 5-semialdehyde + Orthophosphate + NADP+ <=> L-Glutamyl 5-phosphate + NADPH + H+ (R03313, EC 1.2.1.41). Catalysed by glutamate-5-semialdehyde dehydrogenase: CFSAN002050_08210.

Name of this pathway: Carbapenem biosynthesis - Salmonella enterica subsp. enterica serovar Cubana
KEGG pathway seec00332
Class: Metabolism > Biosynthesis of other secondary metabolites

Carbapenems are broad-spectrum beta-lactam antibiotics, which are often considered as the antibiotics of last resort. A naturally occurring carbapenem, thienamycin, was first discovered in Streptomyces cattleya. This diagram shows how a simple carbapenem, carbapenem-3-carboxylate, is synthesized from malonyl-CoA and pyrroline-5-carboxylate. For structurally complex carbapenems, such as thienamycin, olivanic acid, epi-thienamycin and carbapenems of the OA-6129 group, uncertainty remains about the mechanism and timing for the inversion of the C-5 carbapenam bridgehead, the desaturation of the C-2/C-3 bond and the attachment of the C-2 and C-6 side chains.
